One subsystem of ecModel_batch (SysBioChalmers/EnzymeConstrained_humanModels), a genome-scale metabolic model of Homo sapiens: 13 reactions and 2 genes.

reaction | equation | compartment | EC | gene rule | PMID
HMR_8613 | 2 aquacob(III)alamin + NADH => 2 cob(II)alamin + H+ + 2 H2O + NAD+ | cytosol | - | - | -
(arm) | cob(II)alamin + NADH => pmet_HMR_8615 | mitochondria | - | MMAB or ENSG00000151611 | -
(No1) | pmet_HMR_8615 [mitochondria] + 0.0073099 prot_Q96EY8 [extracellular] => cob(I)alamin [mitochondria] + H+ [mitochondria] + NAD+ [mitochondria] | several | - | MMAB | -
(arm) | ATP + cob(I)alamin + H+ => pmet_HMR_8616 | mitochondria | - | MMAB or ENSG00000151611 | -
(No1) | 9.3339e-07 prot_Q96EY8 [extracellular] + pmet_HMR_8616 [mitochondria] => cobamide-coenzyme [mitochondria] + triphosphate [mitochondria] | several | - | MMAB | -
(reversible) (arm) | cobamide-coenzyme + triphosphate => pmet_HMR_8616_REV | mitochondria | - | MMAB or ENSG00000151611 | -
(reversible) (No1) | 9.3339e-07 prot_Q96EY8 [extracellular] + pmet_HMR_8616_REV [mitochondria] => ATP [mitochondria] + cob(I)alamin [mitochondria] + H+ [mitochondria] | several | - | MMAB | -
(reversible) (arm) | cob(I)alamin + H+ + NAD+ => pmet_HMR_8615_REV | mitochondria | - | MMAB or ENSG00000151611 | -
(reversible) (No1) | 9.3339e-07 prot_Q96EY8 [extracellular] + pmet_HMR_8615_REV [mitochondria] => cob(II)alamin [mitochondria] + NADH [mitochondria] | several | - | MMAB | -
(reversible) (No2) | 1.6633 prot_Q8IVH4 [extracellular] + pmet_HMR_8615_REV [mitochondria] => cob(II)alamin [mitochondria] + NADH [mitochondria] | several | - | ENSG00000151611 | -
(reversible) (No2) | 2.1204e-06 prot_Q8IVH4 [extracellular] + pmet_HMR_8616_REV [mitochondria] => ATP [mitochondria] + cob(I)alamin [mitochondria] + H+ [mitochondria] | several | - | ENSG00000151611 | -
(No2) | 2.1368e-06 prot_Q8IVH4 [extracellular] + pmet_HMR_8616 [mitochondria] => cobamide-coenzyme [mitochondria] + triphosphate [mitochondria] | several | - | ENSG00000151611 | -
(No2) | pmet_HMR_8615 [mitochondria] + 0.23742 prot_Q8IVH4 [extracellular] => cob(I)alamin [mitochondria] + H+ [mitochondria] + NAD+ [mitochondria] | several | - | ENSG00000151611 | -

Subsystem: Vitamin B12 metabolism